# Biosynthesis of various plant secondary metabolites - Aeromonas hydrophila AL06-06
KEGG pathway ahh00999
Organism: Aeromonas hydrophila AL06-06 (Prokaryotes > Bacteria > other Gammaproteobacteria > Aeromonas)
Projected from a reference pathway through KEGG orthologs, so not all of it need apply to this organism.
Only part of this genome's gene assignments is listed here.
Class: Metabolism > Biosynthesis of other secondary metabolites

Reactions:
L-Methionine => S-Adenosyl-L-methionine. Orthophosphate + Diphosphate + S-Adenosyl-L-methionine <=> ATP + L-Methionine + H2O (R00177, EC 2.5.1.6). Catalysed by S-adenosylmethionine synthetase: RY45_16110.
cis-beta-D-Glucosyl-2-hydroxycinnamate => cis-2-Hydroxycinnamate. cis-beta-D-Glucosyl-2-hydroxycinnamate + H2O <=> cis-2-Hydroxycinnamate + D-Glucose (R04998, EC 3.2.1.21). Catalysed by beta-glucosidase: RY45_14135.
3-Dehydroshikimate => 3,5-Dehydroshikimate. 3-Dehydroshikimate + NADP+ <=> 3,5-Dehydroshikimate + NADPH + H+ (R12885, EC 1.1.1.25). Catalysed by shikimate dehydrogenase: RY45_01610.
